Clostridioides_difficile_630_SEED_model (csbl/Jenior_CdifficileGENRE_2021): genome-scale metabolic model of Clostridioides difficile 630
File 630_1_contig.sbml in the GitHub repository csbl/Jenior_CdifficileGENRE_2021.

The model has 390 reactions, 472 metabolites and 0 genes. Metabolites by compartment: cytosol_0 334, extracellular_0 138.
The model file names no subsystems; reactions are grouped by the subsystem or pathway that their identifiers have in BiGG, VMH, KEGG or MetaCyc, so a group may be only a fragment of its pathway.

Subsystems (reactions, genes):
- Reactions with no subsystem: 137, 0
- Exchange and demand reactions: 70, 0
- Transport: 69, 0
- Porphyrin and chlorophyll metabolism: 25, 0
- Ubiquinone and other terpenoid-quinone biosynthesis: 10, 0
- Amino sugar and nucleotide sugar metabolism: 5, 0
- Terpenoid backbone biosynthesis: 4, 0
- Alanine, aspartate and glutamate metabolism: 4, 0
- Pyrimidine metabolism: 4, 0
- Purine metabolism: 3, 0
- Lysine biosynthesis: 3, 0
- Glycerophospholipid metabolism: 3, 0
- Nicotinate and nicotinamide metabolism: 3, 0
- Glutathione metabolism: 3, 0
- Glycine, serine and threonine metabolism: 3, 0
- One carbon pool by folate: 3, 0
- Peptidoglycan biosynthesis: 3, 0
- D-Glutamine and D-glutamate metabolism: 2, 0
- Fatty acid biosynthesis: 2, 0
- Valine, leucine and isoleucine degradation: 2, 0
- Nitrogen metabolism: 2, 0
- Riboflavin metabolism: 2, 0
- Pantothenate and CoA biosynthesis: 2, 0
- Pyruvate metabolism: 2, 0
- Arginine and proline metabolism: 1, 0
- Lysine degradation: 1, 0
- D-Alanine metabolism: 1, 0
- Propanoate metabolism: 1, 0
- Valine, leucine and isoleucine biosynthesis: 1, 0
- L-isoleucine degradation I: 1, 0
- superpathway of phospholipid biosynthesis I (bacteria): 1, 0
- Sulfur metabolism: 1, 0
- superpathway of chorismate metabolism: 1, 0
- Glyoxylate and dicarboxylate metabolism: 1, 0
- enterobacterial common antigen biosynthesis: 1, 0
- ATP biosynthesis: 1, 0
- Cysteine and methionine metabolism: 1, 0
- Starch and sucrose metabolism: 1, 0
- hydrogen oxidation II (aerobic, NAD): 1, 0
- superpathway of ergosterol biosynthesis I: 1, 0
- (aminomethyl)phosphonate degradation: 1, 0
- Vitamin B6 metabolism: 1, 0
- poly(ribitol phosphate) wall teichoic acid biosynthesis I (B. subtilis): 1, 0
- Glycolysis / Gluconeogenesis: 1, 0
- trehalose biosynthesis I: 1, 0
- Steroid biosynthesis: 1, 0
- hydrogen oxidation III (anaerobic, NADP): 1, 0
- L-leucine degradation I: 1, 0

Biomass reaction GramPositiveBiomass auto biomass: 0.113498 L-Methionine + 0.00858713 phosphatidylethanolamine dioctadecanoyl + 0.00180606 Anteisoheptadecanoyllipoteichoic acid (n=24), linked, N-acetyl-D-glucosamine + 0.00793966 Cu2+ + 0.00793966 Siroheme + 0.00180606 tcam + 0.00793966 GSH + 0.00793966 Zn2+ + 0.00793966 ACP + 0.00180606 Stearoyllipoteichoic acid (n=24), linked, N-acetyl-D-glucosamine + 0.148326 L-Asparagine + 0.00180606 Peptidoglycan polymer (n subunits) + 0.34746 L-Leucine + 0.00793966 NAD + 0.00858713 Dianteisoheptadecanoylphosphatidylglycerol + 0.00793966 Menaquinone 8 + 0.00793966 NADP + 0.186842 L-Threonine + 0.00793966 Ubiquinone-8 + 0.00793966 Calomide + 0.00793966 K+ + 0.00858713 Diisoheptadecanoylphosphatidylglycerol + 0.0424026 GTP + 0.00793966 Ca2+ + 0.261005 L-Glutamine + DNA replication + 0.00180606 Bactoprenyl diphosphate + 0.00793966 Spermidine + 0.148326 L-Aspartate + 0.00793966 Pyridoxal phosphate + 0.00793966 Heme + 0.00180606 Stearoyllipoteichoic acid (n=24), linked, unsubstituted + 0.270429 L-Isoleucine + 0.00180606 Isoheptadecanoyllipoteichoic acid (n=24), linked, glucose substituted + 0.00793966 Mn2+ + 0.00180606 Stearoyllipoteichoic acid (n=24), linked, glucose substituted + 0.409331 Glycine + 0.00793966 5-Methyltetrahydrofolate + 0.00180606 glycerol teichoic acid (n=45), linked, D-ala substituted + 0.00749939 dGTP + 41.257 H+ + 0.00793966 FAD + 41.2914 ATP + 0.00858713 Anteisoheptadecanoylcardiolipin (B. subtilis) + 0.00793966 fe3 + 0.00180606 glycerol teichoic acid (n=45), linked, unsubstituted + 0.00180606 Isoheptadecanoyllipoteichoic acid (n=24), linked, D-alanine substituted + 0.261005 L-Glutamate + 0.00858713 Stearoylcardiolipin (B. subtilis) + 0.00180606 Isoheptadecanoyllipoteichoic acid (n=24), linked, unsubstituted + 0.00793966 S-Adenosyl-L-methionine + 0.323695 L-Lysine + 0.00793966 Putrescine + 0.0282247 UTP + 0.00793966 Cl- + 0.193398 L-Arginine + 0.00793966 10-Formyltetrahydrofolate + 0.0193801 TTP + 0.00858713 Diisoheptadecanoylphosphatidylethanolamine + 0.00793966 Sulfate + 0.00858713 Dianteisoheptadecanoylphosphatidylethanolamine + Protein biosynthesis + 0.176189 L-Phenylalanine + 0.00793966 Tetrahydrofolate + 0.00793966 CoA + 0.00858713 Phosphatidylglycerol dioctadecanoyl + 0.0544956 L-Tryptophan + 0.307716 L-Valine + 0.00858713 Isoheptadecanoylcardiolipin (B. subtilis) + 0.056954 L-Cysteine + RNA transcription + 0.0193801 dATP + 0.00793966 Co2+ + 0.00793966 2-Demethylmenaquinone 8 + 0.00180606 Anteisoheptadecanoyllipoteichoic acid (n=24), linked, D-alanine substituted + 0.00180606 glycerol teichoic acid (n=45), linked, glucose substituted + 0.00793966 TPP + 0.00180606 Isoheptadecanoyllipoteichoic acid (n=24), linked, N-acetyl-D-glucosamine + 0.0819482 L-Histidine + 0.11104 L-Tyrosine + 0.00180606 Anteisoheptadecanoyllipoteichoic acid (n=24), linked, glucose substituted + 0.00180606 Stearoyllipoteichoic acid (n=24), linked, D-alanine substituted + 0.00749939 dCTP + 0.267561 L-Alanine + 0.216753 L-Serine + 0.00793966 Mg + 0.00793966 Riboflavin + 0.00793966 Fe2+ + 0.0261242 CTP + 0.161028 L-Proline + 0.00180606 Anteisoheptadecanoyllipoteichoic acid (n=24), linked, unsubstituted => 45.354 H2O + 0.184905 PPi + 41.2491 Phosphate + 0.00793966 Dimethylbenzimidazole + Biomass + 41.257 ADP + 0.00793966 apo-ACP + 0.00793966 Cobinamide + 0.00722423 Peptidoglycan polymer (n-1 subunits)